Methane metabolism in Latilactobacillus sakei
Subsystem of Lactobacillus sakei strain RI-496 (Tjmoutinho/Lactobacillus), a genome-scale metabolic model of Latilactobacillus sakei. It holds 4 reactions and 5 genes.
The model file names no subsystems; reactions are grouped by the subsystem or pathway that their identifiers have in BiGG, VMH, KEGG or MetaCyc, so a group may be only a fragment of its pathway.

1. D-arabino-hex-3-ulose-6-phosphate isomerase (rxn03644_c), EC 5.3.1.27
   D-arabino-6-Phospho-hex-3-ulose <=> D-fructose-6-phosphate  (cytosol)
   Genes: 1599__SBML_DOT?SBML_DOT__peg_._712

2. ATP:D-fructose-6-phosphate 1-phosphotransferase (rxn00545_c), EC 2.7.1.11
   ATP + D-fructose-6-phosphate <=> ADP + H+ + D-fructose-1,6-bisphosphate  (cytosol)
   Genes: 1599__SBML_DOT?SBML_DOT__peg_._155 or 1599__SBML_DOT?SBML_DOT__peg_._1679

3. D-Fructose-1,6-bisphosphate 1-phosphohydrolase (rxn00549_c), EC 3.1.3.11
   H2O + D-fructose-1,6-bisphosphate => Phosphate + D-fructose-6-phosphate  (cytosol)
   Genes: 1599__SBML_DOT?SBML_DOT__peg_._1050

4. D-fructose-1,6-bisphosphate D-glyceraldehyde-3-phosphate-lyase (glycerone-phosphate-forming) (rxn00786_c), EC 4.1.2.13
   D-fructose-1,6-bisphosphate <=> Glycerone-phosphate + Glyceraldehyde3-phosphate  (cytosol)
   Genes: 1599__SBML_DOT?SBML_DOT__peg_._621